Transport in Lactobacillus crispatus
Subsystem of Lactobacillus crispatus strain UMNLC11 (Tjmoutinho/Lactobacillus), a genome-scale metabolic model of Lactobacillus crispatus. It holds 94 reactions and 66 genes.
The model file names no subsystems; reactions are grouped by the subsystem or pathway that their identifiers have in BiGG, VMH, KEGG or MetaCyc, so a group may be only a fragment of its pathway.

1. hydrogenase (ubiquinone-8: 2 protons) (rxn10118_c), EC 1.18.99.1
   2 H+ [cytosol] + H2 [cytosol] + Ubiquinone-8 [cytosol] => 2 H+ [extracellular] + Ubiquinol-8 [cytosol]
   Genes: 47770__SBML_DOTLSBML_DOT__peg_._438

2. L-methionine R-oxide transport via ABC system (rxn05614_c)
   H2O [cytosol] + ATP [cytosol] + L-methionine R-oxide [extracellular] => ADP [cytosol] + Phosphate [cytosol] + H+ [cytosol] + L-methionine R-oxide [cytosol]
   Genes: (47770__SBML_DOTLSBML_DOT__peg_._1576 or 47770__SBML_DOTLSBML_DOT__peg_._1713) and 47770__SBML_DOTLSBML_DOT__peg_._1574

3. Lead (Pb+2) ABC transporter (rxn10344_c)
   H2O [cytosol] + ATP [cytosol] + Pb [cytosol] => ADP [cytosol] + Phosphate [cytosol] + H+ [cytosol] + Pb [extracellular]
   Genes: 47770__SBML_DOTLSBML_DOT__peg_._1872 or 47770__SBML_DOTLSBML_DOT__peg_._660 or 47770__SBML_DOTLSBML_DOT__peg_._906

4. glycine transport in/out via proton symport (rxn05582_c), EC 2.A.3.1.-
   Glycine [extracellular] + H+ [extracellular] <=> Glycine [cytosol] + H+ [cytosol]
   Genes: 47770__SBML_DOTLSBML_DOT__peg_._1779 or 47770__SBML_DOTLSBML_DOT__peg_._249 or 47770__SBML_DOTLSBML_DOT__peg_._250

5. oligopeptide-transporting ATPase (rxn05542_c), EC 3.6.3.23, 3.A.1.5.-
   H2O [cytosol] + ATP [cytosol] + L-alanylglycine [extracellular] => ADP [cytosol] + Phosphate [cytosol] + H+ [cytosol] + L-alanylglycine [cytosol]
   Genes: (47770__SBML_DOTLSBML_DOT__peg_._1225 or 47770__SBML_DOTLSBML_DOT__peg_._1900) or (47770__SBML_DOTLSBML_DOT__peg_._1227 or 47770__SBML_DOTLSBML_DOT__peg_._1898) or (47770__SBML_DOTLSBML_DOT__peg_._1224 or 47770__SBML_DOTLSBML_DOT__peg_._1899) or (47770__SBML_DOTLSBML_DOT__peg_._1069 or 47770__SBML_DOTLSBML_DOT__peg_._1228 or 47770__SBML_DOTLSBML_DOT__peg_._1229 or 47770__SBML_DOTLSBML_DOT__peg_._1255 or 47770__SBML_DOTLSBML_DOT__peg_._1291 or 47770__SBML_DOTLSBML_DOT__peg_._1292 or 47770__SBML_DOTLSBML_DOT__peg_._1709 or 47770__SBML_DOTLSBML_DOT__peg_._1849 or 47770__SBML_DOTLSBML_DOT__peg_._1895)

6. Dipeptide transport via ABC system (ala-thr) (rxn05545_c), EC 3.A.1.5.-
   H2O [cytosol] + ATP [cytosol] + ala-L-Thr-L [extracellular] => ADP [cytosol] + Phosphate [cytosol] + H+ [cytosol] + ala-L-Thr-L [cytosol]
   Genes: (47770__SBML_DOTLSBML_DOT__peg_._1225 or 47770__SBML_DOTLSBML_DOT__peg_._1900) or (47770__SBML_DOTLSBML_DOT__peg_._1227 or 47770__SBML_DOTLSBML_DOT__peg_._1898) or (47770__SBML_DOTLSBML_DOT__peg_._1224 or 47770__SBML_DOTLSBML_DOT__peg_._1899) or (47770__SBML_DOTLSBML_DOT__peg_._1069 or 47770__SBML_DOTLSBML_DOT__peg_._1228 or 47770__SBML_DOTLSBML_DOT__peg_._1229 or 47770__SBML_DOTLSBML_DOT__peg_._1255 or 47770__SBML_DOTLSBML_DOT__peg_._1291 or 47770__SBML_DOTLSBML_DOT__peg_._1292 or 47770__SBML_DOTLSBML_DOT__peg_._1709 or 47770__SBML_DOTLSBML_DOT__peg_._1849 or 47770__SBML_DOTLSBML_DOT__peg_._1895)

7. Dipeptide transport via ABC system (ala-glu) (rxn05541_c), EC 3.A.1.5.-
   H2O [cytosol] + ATP [cytosol] + ala-L-glu-L [extracellular] => ADP [cytosol] + Phosphate [cytosol] + H+ [cytosol] + ala-L-glu-L [cytosol]
   Genes: (47770__SBML_DOTLSBML_DOT__peg_._1225 or 47770__SBML_DOTLSBML_DOT__peg_._1900) or (47770__SBML_DOTLSBML_DOT__peg_._1227 or 47770__SBML_DOTLSBML_DOT__peg_._1898) or (47770__SBML_DOTLSBML_DOT__peg_._1224 or 47770__SBML_DOTLSBML_DOT__peg_._1899) or (47770__SBML_DOTLSBML_DOT__peg_._1069 or 47770__SBML_DOTLSBML_DOT__peg_._1228 or 47770__SBML_DOTLSBML_DOT__peg_._1229 or 47770__SBML_DOTLSBML_DOT__peg_._1255 or 47770__SBML_DOTLSBML_DOT__peg_._1291 or 47770__SBML_DOTLSBML_DOT__peg_._1292 or 47770__SBML_DOTLSBML_DOT__peg_._1709 or 47770__SBML_DOTLSBML_DOT__peg_._1849 or 47770__SBML_DOTLSBML_DOT__peg_._1895)

8. salicin transport via PEP:Pyr PTS (rxn05647_c)
   Phosphoenolpyruvate [cytosol] + Salicin [extracellular] <=> Pyruvate [cytosol] + Salicin-6P [cytosol]
   Genes: 47770__SBML_DOTLSBML_DOT__peg_._1399 and 47770__SBML_DOTLSBML_DOT__peg_._581 and 47770__SBML_DOTLSBML_DOT__peg_._581 and 47770__SBML_DOTLSBML_DOT__peg_._581

9. D-glucosamine transport via PEP:Pyr PTS (rxn05569_c)
   Phosphoenolpyruvate [cytosol] + GLUM [extracellular] <=> Pyruvate [cytosol] + D-Glucosamine phosphate [cytosol]
   Genes: 47770__SBML_DOTLSBML_DOT__peg_._1399

10. D-fructose transport via PEP:Pyr PTS (rxn05560_c)
   Phosphoenolpyruvate [cytosol] + D-Fructose [extracellular] <=> Pyruvate [cytosol] + D-fructose-1-phosphate [cytosol]
   Genes: 47770__SBML_DOTLSBML_DOT__peg_._1399 and 47770__SBML_DOTLSBML_DOT__peg_._310 and 47770__SBML_DOTLSBML_DOT__peg_._310 and 47770__SBML_DOTLSBML_DOT__peg_._310

11. mannitol transport via PEP:Pyr PTS (rxn05617_c)
   Phosphoenolpyruvate [cytosol] + D-Mannitol [extracellular] <=> Pyruvate [cytosol] + D-mannitol-1-phosphate [cytosol]
   Genes: 47770__SBML_DOTLSBML_DOT__peg_._1399 and 47770__SBML_DOTLSBML_DOT__peg_._1783 and 47770__SBML_DOTLSBML_DOT__peg_._1783 and 47770__SBML_DOTLSBML_DOT__peg_._1784

12. maltose transport via PEP:Pyr PTS (rxn05607_c)
   Phosphoenolpyruvate [cytosol] + Maltose [extracellular] <=> Pyruvate [cytosol] + maltose-6-phosphate [cytosol]
   Genes: 47770__SBML_DOTLSBML_DOT__peg_._1399

13. sucrose transport via PEP:Pyr PTS (rxn05655_c)
   Phosphoenolpyruvate [cytosol] + Sucrose [extracellular] <=> Pyruvate [cytosol] + 6-Phosphosucrose [cytosol]
   Genes: 47770__SBML_DOTLSBML_DOT__peg_._1399 and 47770__SBML_DOTLSBML_DOT__peg_._2086 and 47770__SBML_DOTLSBML_DOT__peg_._2086

14. Galactitol transport via PEP:Pyr PTS (rxn05567_c)
   Phosphoenolpyruvate [cytosol] + Dulcose [extracellular] <=> Pyruvate [cytosol] + Galactitol 1-phosphate [cytosol]
   Genes: 47770__SBML_DOTLSBML_DOT__peg_._1399

15. N-Acetyl-D-glucosamine transport via PEP:Pyr PTS (rxn05485_c)
   Phosphoenolpyruvate [cytosol] + N-Acetyl-D-glucosamine [extracellular] <=> Pyruvate [cytosol] + N-Acetyl-D-glucosamine 6-phosphate [cytosol]
   Genes: 47770__SBML_DOTLSBML_DOT__peg_._1399

16. arbutin transport via PEP:Pyr PTS (rxn05501_c)
   Phosphoenolpyruvate [cytosol] + Ursin [extracellular] <=> Pyruvate [cytosol] + Arbutin-6P [cytosol]
   Genes: 47770__SBML_DOTLSBML_DOT__peg_._1399 and 47770__SBML_DOTLSBML_DOT__peg_._581 and 47770__SBML_DOTLSBML_DOT__peg_._581 and 47770__SBML_DOTLSBML_DOT__peg_._581

17. D-sorbitol transport via PEP:Pyr PTS (rxn10184_c)
   Phosphoenolpyruvate [cytosol] + Sorbitol [extracellular] <=> Pyruvate [cytosol] + Sorbitol 6-phosphate [cytosol]
   Genes: 47770__SBML_DOTLSBML_DOT__peg_._1399

18. D-mannose transport via PEP:Pyr PTS (rxn05610_c)
   Phosphoenolpyruvate [cytosol] + D-Mannose [extracellular] <=> Pyruvate [cytosol] + D-mannose-6-phosphate [cytosol]
   Genes: 47770__SBML_DOTLSBML_DOT__peg_._1769 or ((47770__SBML_DOTLSBML_DOT__peg_._1499 or 47770__SBML_DOTLSBML_DOT__peg_._1768) and 47770__SBML_DOTLSBML_DOT__peg_._1399 and 47770__SBML_DOTLSBML_DOT__peg_._1767 and 47770__SBML_DOTLSBML_DOT__peg_._1767)

19. D-glucose transport via PEP:Pyr PTS (rxn05226_c)
   D-Glucose [extracellular] + Phosphoenolpyruvate [cytosol] <=> Pyruvate [cytosol] + D-glucose-6-phosphate [cytosol]
   Genes: 47770__SBML_DOTLSBML_DOT__peg_._1399

20. trehalose transport via PEP:Pyr PTS (rxn02005_c)
   Phosphoenolpyruvate [cytosol] + TRHL [extracellular] <=> Pyruvate [cytosol] + Trehalose 6-phosphate [cytosol]
   Genes: 47770__SBML_DOTLSBML_DOT__peg_._1399 and 47770__SBML_DOTLSBML_DOT__peg_._1603 and 47770__SBML_DOTLSBML_DOT__peg_._1603

21. cellobiose transport via PEP:Pyr PTS (rxn05518_c)
   Phosphoenolpyruvate [cytosol] + CELB [extracellular] <=> Pyruvate [cytosol] + cellobiose 6-phoshate [cytosol]
   Genes: (47770__SBML_DOTLSBML_DOT__peg_._1429 or 47770__SBML_DOTLSBML_DOT__peg_._396 or 47770__SBML_DOTLSBML_DOT__peg_._397 or 47770__SBML_DOTLSBML_DOT__peg_._411 or 47770__SBML_DOTLSBML_DOT__peg_._737 or 47770__SBML_DOTLSBML_DOT__peg_._839 or 47770__SBML_DOTLSBML_DOT__peg_._840) or 47770__SBML_DOTLSBML_DOT__peg_._833

22. Cadmium-translocating P-type ATPase (rxn05516_c), EC 3.6.3.3, 3.6.3.46, 3.A.3.-.-
   H2O [cytosol] + ATP [cytosol] + Cd2+ [cytosol] => ADP [cytosol] + Phosphate [cytosol] + H+ [cytosol] + Cd2+ [extracellular]
   Genes: 47770__SBML_DOTLSBML_DOT__peg_._1872 or 47770__SBML_DOTLSBML_DOT__peg_._660 or 47770__SBML_DOTLSBML_DOT__peg_._906

23. ATP phosphohydrolase (glycerol-3-phosphate-importing) (rxn05158_c), EC 3.6.3.20, 7.6.2.j
   H2O [cytosol] + ATP [cytosol] + Glycerol-3-phosphate [extracellular] => ADP [cytosol] + Phosphate [cytosol] + H+ [cytosol] + Glycerol-3-phosphate [cytosol]
   Genes: 47770__SBML_DOTLSBML_DOT__peg_._1830 or 47770__SBML_DOTLSBML_DOT__peg_._1828

24. H2Ot5 (rxn05319_c)
   H2O [cytosol] => H2O [extracellular]

25. oligopeptide-transporting ATPase (rxn05539_c), EC 3.6.3.23, 3.A.1.5.-
   H2O [cytosol] + ATP [cytosol] + Cys-Gly [extracellular] => ADP [cytosol] + Phosphate [cytosol] + H+ [cytosol] + Cys-Gly [cytosol]
   Genes: (47770__SBML_DOTLSBML_DOT__peg_._1225 or 47770__SBML_DOTLSBML_DOT__peg_._1900) or (47770__SBML_DOTLSBML_DOT__peg_._1227 or 47770__SBML_DOTLSBML_DOT__peg_._1898) or (47770__SBML_DOTLSBML_DOT__peg_._1224 or 47770__SBML_DOTLSBML_DOT__peg_._1899) or (47770__SBML_DOTLSBML_DOT__peg_._1069 or 47770__SBML_DOTLSBML_DOT__peg_._1228 or 47770__SBML_DOTLSBML_DOT__peg_._1229 or 47770__SBML_DOTLSBML_DOT__peg_._1255 or 47770__SBML_DOTLSBML_DOT__peg_._1291 or 47770__SBML_DOTLSBML_DOT__peg_._1292 or 47770__SBML_DOTLSBML_DOT__peg_._1709 or 47770__SBML_DOTLSBML_DOT__peg_._1849 or 47770__SBML_DOTLSBML_DOT__peg_._1895)

26. oligopeptide-transporting ATPase (rxn05535_c), EC 3.6.3.23, 3.A.1.5.-
   H2O [cytosol] + ATP [cytosol] + Gly-Met [extracellular] => ADP [cytosol] + Phosphate [cytosol] + H+ [cytosol] + Gly-Met [cytosol]
   Genes: (47770__SBML_DOTLSBML_DOT__peg_._1225 or 47770__SBML_DOTLSBML_DOT__peg_._1900) or (47770__SBML_DOTLSBML_DOT__peg_._1227 or 47770__SBML_DOTLSBML_DOT__peg_._1898) or (47770__SBML_DOTLSBML_DOT__peg_._1224 or 47770__SBML_DOTLSBML_DOT__peg_._1899) or (47770__SBML_DOTLSBML_DOT__peg_._1069 or 47770__SBML_DOTLSBML_DOT__peg_._1228 or 47770__SBML_DOTLSBML_DOT__peg_._1229 or 47770__SBML_DOTLSBML_DOT__peg_._1255 or 47770__SBML_DOTLSBML_DOT__peg_._1291 or 47770__SBML_DOTLSBML_DOT__peg_._1292 or 47770__SBML_DOTLSBML_DOT__peg_._1709 or 47770__SBML_DOTLSBML_DOT__peg_._1849 or 47770__SBML_DOTLSBML_DOT__peg_._1895)

27. phosphate-transporting ATPase (rxn05145_c), EC 3.6.3.27, 3.A.1.7.-, 7.3.2.1
   H2O [cytosol] + ATP [cytosol] + Phosphate [extracellular] <=> ADP [cytosol] + 2 Phosphate [cytosol] + H+ [cytosol]
   Genes: (47770__SBML_DOTLSBML_DOT__peg_._2051 or 47770__SBML_DOTLSBML_DOT__peg_._2052) and 47770__SBML_DOTLSBML_DOT__peg_._2048 and 47770__SBML_DOTLSBML_DOT__peg_._2049 and 47770__SBML_DOTLSBML_DOT__peg_._2050

28. nonpolar-amino-acid-transporting ATPase (rxn05219_c), EC 3.6.3.22
   H2O [cytosol] + ATP [cytosol] + L-Methionine [extracellular] => ADP [cytosol] + Phosphate [cytosol] + L-Methionine [cytosol] + H+ [cytosol]
   Genes: (47770__SBML_DOTLSBML_DOT__peg_._1576 or 47770__SBML_DOTLSBML_DOT__peg_._1713) and 47770__SBML_DOTLSBML_DOT__peg_._1574

29. cytochrome oxidase bo3 (ubiquinol-8: 2.5 protons) (rxn10113_c)
   0.5 O2 [cytosol] + 2.5 H+ [cytosol] + Ubiquinol-8 [cytosol] => H2O [cytosol] + 2.5 H+ [extracellular] + Ubiquinone-8 [cytosol]
   Genes: 47770__SBML_DOTLSBML_DOT__peg_._437 and 47770__SBML_DOTLSBML_DOT__peg_._438

30. zinc transport via ABC system (rxn05150_c), EC 3.A.1.15.-, 7.2.2.s
   H2O [cytosol] + ATP [cytosol] + Zn2+ [extracellular] => ADP [cytosol] + Phosphate [cytosol] + Zn2+ [cytosol] + H+ [cytosol]
   Genes: 47770__SBML_DOTLSBML_DOT__peg_._307

31. oligopeptide-transporting ATPase (rxn05533_c), EC 3.6.3.23, 3.A.1.5.-
   H2O [cytosol] + ATP [cytosol] + ala-L-asp-L [extracellular] => ADP [cytosol] + Phosphate [cytosol] + H+ [cytosol] + ala-L-asp-L [cytosol]
   Genes: (47770__SBML_DOTLSBML_DOT__peg_._1225 or 47770__SBML_DOTLSBML_DOT__peg_._1900) or (47770__SBML_DOTLSBML_DOT__peg_._1227 or 47770__SBML_DOTLSBML_DOT__peg_._1898) or (47770__SBML_DOTLSBML_DOT__peg_._1224 or 47770__SBML_DOTLSBML_DOT__peg_._1899) or (47770__SBML_DOTLSBML_DOT__peg_._1069 or 47770__SBML_DOTLSBML_DOT__peg_._1228 or 47770__SBML_DOTLSBML_DOT__peg_._1229 or 47770__SBML_DOTLSBML_DOT__peg_._1255 or 47770__SBML_DOTLSBML_DOT__peg_._1291 or 47770__SBML_DOTLSBML_DOT__peg_._1292 or 47770__SBML_DOTLSBML_DOT__peg_._1709 or 47770__SBML_DOTLSBML_DOT__peg_._1849 or 47770__SBML_DOTLSBML_DOT__peg_._1895)

32. Gly-Phe ABC transporters (rxn12850_c), EC 3.A.1.5.-
   H2O [cytosol] + ATP [cytosol] + Gly-Phe [extracellular] => ADP [cytosol] + Phosphate [cytosol] + H+ [cytosol] + Gly-Phe [cytosol]
   Genes: (47770__SBML_DOTLSBML_DOT__peg_._1225 or 47770__SBML_DOTLSBML_DOT__peg_._1900) or (47770__SBML_DOTLSBML_DOT__peg_._1227 or 47770__SBML_DOTLSBML_DOT__peg_._1898) or (47770__SBML_DOTLSBML_DOT__peg_._1224 or 47770__SBML_DOTLSBML_DOT__peg_._1899) or (47770__SBML_DOTLSBML_DOT__peg_._1069 or 47770__SBML_DOTLSBML_DOT__peg_._1228 or 47770__SBML_DOTLSBML_DOT__peg_._1229 or 47770__SBML_DOTLSBML_DOT__peg_._1255 or 47770__SBML_DOTLSBML_DOT__peg_._1291 or 47770__SBML_DOTLSBML_DOT__peg_._1292 or 47770__SBML_DOTLSBML_DOT__peg_._1709 or 47770__SBML_DOTLSBML_DOT__peg_._1849 or 47770__SBML_DOTLSBML_DOT__peg_._1895)

33. D-serine transport via proton symport (rxn05649_c), EC 2.A.3.1.-
   H+ [extracellular] + D-Serine [extracellular] <=> H+ [cytosol] + D-Serine [cytosol]
   Genes: 47770__SBML_DOTLSBML_DOT__peg_._1779 or 47770__SBML_DOTLSBML_DOT__peg_._249 or 47770__SBML_DOTLSBML_DOT__peg_._250

34. SERt2 (rxn05307_c), EC 2.A.42.-.-
   L-Serine [extracellular] + H+ [extracellular] <=> L-Serine [cytosol] + H+ [cytosol]
   Genes: 47770__SBML_DOTLSBML_DOT__peg_._1779 or 47770__SBML_DOTLSBML_DOT__peg_._249 or 47770__SBML_DOTLSBML_DOT__peg_._250

35. D-methionine transport via ABC system (rxn05183_c), EC 7.4.2.j
   H2O [cytosol] + ATP [cytosol] + D-Methionine [extracellular] => ADP [cytosol] + Phosphate [cytosol] + H+ [cytosol] + D-Methionine [cytosol]
   Genes: (47770__SBML_DOTLSBML_DOT__peg_._1576 or 47770__SBML_DOTLSBML_DOT__peg_._1713) and 47770__SBML_DOTLSBML_DOT__peg_._1574

36. Gly-Cys ABC transporters (rxn12848_c), EC 3.A.1.5.-
   H2O [cytosol] + ATP [cytosol] + Gly-Cys [extracellular] => ADP [cytosol] + Phosphate [cytosol] + H+ [cytosol] + Gly-Cys [cytosol]
   Genes: (47770__SBML_DOTLSBML_DOT__peg_._1225 or 47770__SBML_DOTLSBML_DOT__peg_._1900) or (47770__SBML_DOTLSBML_DOT__peg_._1227 or 47770__SBML_DOTLSBML_DOT__peg_._1898) or (47770__SBML_DOTLSBML_DOT__peg_._1224 or 47770__SBML_DOTLSBML_DOT__peg_._1899) or (47770__SBML_DOTLSBML_DOT__peg_._1069 or 47770__SBML_DOTLSBML_DOT__peg_._1228 or 47770__SBML_DOTLSBML_DOT__peg_._1229 or 47770__SBML_DOTLSBML_DOT__peg_._1255 or 47770__SBML_DOTLSBML_DOT__peg_._1291 or 47770__SBML_DOTLSBML_DOT__peg_._1292 or 47770__SBML_DOTLSBML_DOT__peg_._1709 or 47770__SBML_DOTLSBML_DOT__peg_._1849 or 47770__SBML_DOTLSBML_DOT__peg_._1895)

37. Xanthine ion-coupled transport (rxn05202_c), EC 2.A.40.-.-
   H+ [extracellular] + XAN [extracellular] <=> H+ [cytosol] + XAN [cytosol]
   Genes: 47770__SBML_DOTLSBML_DOT__peg_._1930

38. oligopeptide-transporting ATPase (rxn05547_c), EC 3.6.3.23, 3.A.1.5.-
   H2O [cytosol] + ATP [cytosol] + Gly-Gln [extracellular] => ADP [cytosol] + Phosphate [cytosol] + H+ [cytosol] + Gly-Gln [cytosol]
   Genes: (47770__SBML_DOTLSBML_DOT__peg_._1225 or 47770__SBML_DOTLSBML_DOT__peg_._1900) or (47770__SBML_DOTLSBML_DOT__peg_._1227 or 47770__SBML_DOTLSBML_DOT__peg_._1898) or (47770__SBML_DOTLSBML_DOT__peg_._1224 or 47770__SBML_DOTLSBML_DOT__peg_._1899) or (47770__SBML_DOTLSBML_DOT__peg_._1069 or 47770__SBML_DOTLSBML_DOT__peg_._1228 or 47770__SBML_DOTLSBML_DOT__peg_._1229 or 47770__SBML_DOTLSBML_DOT__peg_._1255 or 47770__SBML_DOTLSBML_DOT__peg_._1291 or 47770__SBML_DOTLSBML_DOT__peg_._1292 or 47770__SBML_DOTLSBML_DOT__peg_._1709 or 47770__SBML_DOTLSBML_DOT__peg_._1849 or 47770__SBML_DOTLSBML_DOT__peg_._1895)

39. riboflavin transport in via proton symport (rxn05645_c)
   H+ [extracellular] + Riboflavin [extracellular] <=> H+ [cytosol] + Riboflavin [cytosol]
   Genes: 47770__SBML_DOTLSBML_DOT__peg_._462

40. ATP phosphohydrolase (disaccharide-importing) (rxn05608_c), EC 3.6.3.18
   H2O [cytosol] + ATP [cytosol] + Amylotriose [extracellular] => ADP [cytosol] + Phosphate [cytosol] + H+ [cytosol] + Amylotriose [cytosol]
   Genes: 47770__SBML_DOTLSBML_DOT__peg_._1022

41. D-alanine transport via proton symport (rxn05494_c), EC 2.A.3.1.-
   H+ [extracellular] + D-Alanine [extracellular] <=> H+ [cytosol] + D-Alanine [cytosol]
   Genes: (47770__SBML_DOTLSBML_DOT__peg_._1779 or 47770__SBML_DOTLSBML_DOT__peg_._249 or 47770__SBML_DOTLSBML_DOT__peg_._250) or (47770__SBML_DOTLSBML_DOT__peg_._1779 or 47770__SBML_DOTLSBML_DOT__peg_._249 or 47770__SBML_DOTLSBML_DOT__peg_._250)

42. Na+/malate symporter (rxn05207_c)
   L-Malate [extracellular] + Na+ [extracellular] <=> L-Malate [cytosol] + Na+ [cytosol]
   Genes: 47770__SBML_DOTLSBML_DOT__peg_._967

43. Maltose permease MAL31 (rxn05605_c), EC 2.A.56.-.-
   H+ [extracellular] + L-Malate [extracellular] <=> H+ [cytosol] + L-Malate [cytosol]
   Genes: 47770__SBML_DOTLSBML_DOT__peg_._967

44. Maltose-ABC transport (rxn05170_c), EC 3.6.3.18, 3.6.3.19, 3.A.1.1.-
   H2O [cytosol] + ATP [cytosol] + Maltose [extracellular] => ADP [cytosol] + Phosphate [cytosol] + H+ [cytosol] + Maltose [cytosol]
   Genes: 47770__SBML_DOTLSBML_DOT__peg_._1022

45. Gly-Try ABC transporters (rxn12851_c), EC 3.A.1.5.-
   H2O [cytosol] + ATP [cytosol] + Gly-Tyr [extracellular] => ADP [cytosol] + Phosphate [cytosol] + H+ [cytosol] + Gly-Tyr [cytosol]
   Genes: (47770__SBML_DOTLSBML_DOT__peg_._1225 or 47770__SBML_DOTLSBML_DOT__peg_._1900) or (47770__SBML_DOTLSBML_DOT__peg_._1227 or 47770__SBML_DOTLSBML_DOT__peg_._1898) or (47770__SBML_DOTLSBML_DOT__peg_._1224 or 47770__SBML_DOTLSBML_DOT__peg_._1899) or (47770__SBML_DOTLSBML_DOT__peg_._1069 or 47770__SBML_DOTLSBML_DOT__peg_._1228 or 47770__SBML_DOTLSBML_DOT__peg_._1229 or 47770__SBML_DOTLSBML_DOT__peg_._1255 or 47770__SBML_DOTLSBML_DOT__peg_._1291 or 47770__SBML_DOTLSBML_DOT__peg_._1292 or 47770__SBML_DOTLSBML_DOT__peg_._1709 or 47770__SBML_DOTLSBML_DOT__peg_._1849 or 47770__SBML_DOTLSBML_DOT__peg_._1895)

46. ATP phosphohydrolase (ferric-ion-transporting) (rxn05195_c), EC 3.6.3.30, 7.2.2.e
   H2O [cytosol] + ATP [cytosol] + fe3 [extracellular] => ADP [cytosol] + Phosphate [cytosol] + H+ [cytosol] + fe3 [cytosol]

47. Proton sodium antiport (rxn05209_c)
   H+ [cytosol] + Na+ [extracellular] <=> H+ [extracellular] + Na+ [cytosol]
   Genes: 47770__SBML_DOTLSBML_DOT__peg_._223 or 47770__SBML_DOTLSBML_DOT__peg_._223

48. cobalt transport in/out via permease (no H+) (rxn10474_c)
   Co2+ [cytosol] <=> Co2+ [extracellular]
   Genes: 47770__SBML_DOTLSBML_DOT__peg_._1825

49. L-methionine S-oxide transport via ABC system (rxn05613_c)
   H2O [cytosol] + ATP [cytosol] + L-Methionine S-oxide [extracellular] => ADP [cytosol] + Phosphate [cytosol] + H+ [cytosol] + L-Methionine S-oxide [cytosol]
   Genes: (47770__SBML_DOTLSBML_DOT__peg_._1576 or 47770__SBML_DOTLSBML_DOT__peg_._1713) and 47770__SBML_DOTLSBML_DOT__peg_._1574

50. Transport of a-ketoglutarate, extracellular (rxn05493_c), EC 2.A.1.6.-
   2-Oxoglutarate [extracellular] + H+ [extracellular] <=> 2-Oxoglutarate [cytosol] + H+ [cytosol]
   Genes: 47770__SBML_DOTLSBML_DOT__peg_._967

51. Mercury (Hg+2) ABC transporter (rxn10343_c)
   H2O [cytosol] + ATP [cytosol] + Hg2+ [cytosol] => ADP [cytosol] + Phosphate [cytosol] + H+ [cytosol] + Hg2+ [extracellular]
   Genes: 47770__SBML_DOTLSBML_DOT__peg_._1872 or 47770__SBML_DOTLSBML_DOT__peg_._660 or 47770__SBML_DOTLSBML_DOT__peg_._906

52. oligopeptide-transporting ATPase (rxn05544_c), EC 3.6.3.23, 3.A.1.5.-
   H2O [cytosol] + ATP [cytosol] + Ala-Leu [extracellular] => ADP [cytosol] + Phosphate [cytosol] + H+ [cytosol] + Ala-Leu [cytosol]
   Genes: (47770__SBML_DOTLSBML_DOT__peg_._1225 or 47770__SBML_DOTLSBML_DOT__peg_._1900) or (47770__SBML_DOTLSBML_DOT__peg_._1227 or 47770__SBML_DOTLSBML_DOT__peg_._1898) or (47770__SBML_DOTLSBML_DOT__peg_._1224 or 47770__SBML_DOTLSBML_DOT__peg_._1899) or (47770__SBML_DOTLSBML_DOT__peg_._1069 or 47770__SBML_DOTLSBML_DOT__peg_._1228 or 47770__SBML_DOTLSBML_DOT__peg_._1229 or 47770__SBML_DOTLSBML_DOT__peg_._1255 or 47770__SBML_DOTLSBML_DOT__peg_._1291 or 47770__SBML_DOTLSBML_DOT__peg_._1292 or 47770__SBML_DOTLSBML_DOT__peg_._1709 or 47770__SBML_DOTLSBML_DOT__peg_._1849 or 47770__SBML_DOTLSBML_DOT__peg_._1895)

53. oligopeptide-transporting ATPase (rxn05537_c), EC 3.6.3.23
   H2O [cytosol] + ATP [cytosol] + gly-asp-L [extracellular] => ADP [cytosol] + Phosphate [cytosol] + H+ [cytosol] + gly-asp-L [cytosol]
   Genes: (47770__SBML_DOTLSBML_DOT__peg_._1225 or 47770__SBML_DOTLSBML_DOT__peg_._1900) or (47770__SBML_DOTLSBML_DOT__peg_._1227 or 47770__SBML_DOTLSBML_DOT__peg_._1898) or (47770__SBML_DOTLSBML_DOT__peg_._1224 or 47770__SBML_DOTLSBML_DOT__peg_._1899) or (47770__SBML_DOTLSBML_DOT__peg_._1069 or 47770__SBML_DOTLSBML_DOT__peg_._1228 or 47770__SBML_DOTLSBML_DOT__peg_._1229 or 47770__SBML_DOTLSBML_DOT__peg_._1255 or 47770__SBML_DOTLSBML_DOT__peg_._1291 or 47770__SBML_DOTLSBML_DOT__peg_._1292 or 47770__SBML_DOTLSBML_DOT__peg_._1709 or 47770__SBML_DOTLSBML_DOT__peg_._1849 or 47770__SBML_DOTLSBML_DOT__peg_._1895)

54. cytochrome oxidase bd (menaquinol-8: 2 protons) (rxn10806_c)
   0.5 O2 [cytosol] + 2 H+ [cytosol] + Menaquinol 8 [cytosol] => H2O [cytosol] + 2 H+ [extracellular] + Menaquinone 8 [cytosol]
   Genes: 47770__SBML_DOTLSBML_DOT__peg_._438 or 47770__SBML_DOTLSBML_DOT__peg_._437

55. Hypoxanthine ion-coupled transport (rxn05201_c)
   H+ [extracellular] + HYXN [extracellular] <=> H+ [cytosol] + HYXN [cytosol]
   Genes: 47770__SBML_DOTLSBML_DOT__peg_._201 or 47770__SBML_DOTLSBML_DOT__peg_._891

56. Dipeptide transport via ABC system (gly-pro-L) (rxn05538_c), EC 3.A.1.5.-
   H2O [cytosol] + ATP [cytosol] + gly-pro-L [extracellular] => ADP [cytosol] + Phosphate [cytosol] + H+ [cytosol] + gly-pro-L [cytosol]
   Genes: (47770__SBML_DOTLSBML_DOT__peg_._1225 or 47770__SBML_DOTLSBML_DOT__peg_._1900) or (47770__SBML_DOTLSBML_DOT__peg_._1227 or 47770__SBML_DOTLSBML_DOT__peg_._1898) or (47770__SBML_DOTLSBML_DOT__peg_._1224 or 47770__SBML_DOTLSBML_DOT__peg_._1899) or (47770__SBML_DOTLSBML_DOT__peg_._1069 or 47770__SBML_DOTLSBML_DOT__peg_._1228 or 47770__SBML_DOTLSBML_DOT__peg_._1229 or 47770__SBML_DOTLSBML_DOT__peg_._1255 or 47770__SBML_DOTLSBML_DOT__peg_._1291 or 47770__SBML_DOTLSBML_DOT__peg_._1292 or 47770__SBML_DOTLSBML_DOT__peg_._1709 or 47770__SBML_DOTLSBML_DOT__peg_._1849 or 47770__SBML_DOTLSBML_DOT__peg_._1895)

57. maltohexaose transport via ABC system (rxn10174_c)
   H2O [cytosol] + ATP [cytosol] + Maltohexaose [extracellular] => ADP [cytosol] + Phosphate [cytosol] + H+ [cytosol] + Maltohexaose [cytosol]
   Genes: 47770__SBML_DOTLSBML_DOT__peg_._1022

58. Gly-Leu ABC transporters (rxn12849_c), EC 3.A.1.5.-
   H2O [cytosol] + ATP [cytosol] + Gly-Leu [extracellular] => ADP [cytosol] + Phosphate [cytosol] + H+ [cytosol] + Gly-Leu [cytosol]
   Genes: (47770__SBML_DOTLSBML_DOT__peg_._1225 or 47770__SBML_DOTLSBML_DOT__peg_._1900) or (47770__SBML_DOTLSBML_DOT__peg_._1227 or 47770__SBML_DOTLSBML_DOT__peg_._1898) or (47770__SBML_DOTLSBML_DOT__peg_._1224 or 47770__SBML_DOTLSBML_DOT__peg_._1899) or (47770__SBML_DOTLSBML_DOT__peg_._1069 or 47770__SBML_DOTLSBML_DOT__peg_._1228 or 47770__SBML_DOTLSBML_DOT__peg_._1229 or 47770__SBML_DOTLSBML_DOT__peg_._1255 or 47770__SBML_DOTLSBML_DOT__peg_._1291 or 47770__SBML_DOTLSBML_DOT__peg_._1292 or 47770__SBML_DOTLSBML_DOT__peg_._1709 or 47770__SBML_DOTLSBML_DOT__peg_._1849 or 47770__SBML_DOTLSBML_DOT__peg_._1895)

59. O2 transport via diffusion (rxn05468_c)
   O2 [extracellular] <=> O2 [cytosol]

60. Dipeptide transport via ABC system (gly-glu) (rxn05534_c)
   H2O [cytosol] + ATP [cytosol] + gly-glu-L [extracellular] => ADP [cytosol] + Phosphate [cytosol] + H+ [cytosol] + gly-glu-L [cytosol]
   Genes: (47770__SBML_DOTLSBML_DOT__peg_._1225 or 47770__SBML_DOTLSBML_DOT__peg_._1900) or (47770__SBML_DOTLSBML_DOT__peg_._1227 or 47770__SBML_DOTLSBML_DOT__peg_._1898) or (47770__SBML_DOTLSBML_DOT__peg_._1224 or 47770__SBML_DOTLSBML_DOT__peg_._1899) or (47770__SBML_DOTLSBML_DOT__peg_._1069 or 47770__SBML_DOTLSBML_DOT__peg_._1228 or 47770__SBML_DOTLSBML_DOT__peg_._1229 or 47770__SBML_DOTLSBML_DOT__peg_._1255 or 47770__SBML_DOTLSBML_DOT__peg_._1291 or 47770__SBML_DOTLSBML_DOT__peg_._1292 or 47770__SBML_DOTLSBML_DOT__peg_._1709 or 47770__SBML_DOTLSBML_DOT__peg_._1849 or 47770__SBML_DOTLSBML_DOT__peg_._1895)

61. oligopeptide-transporting ATPase (rxn05540_c), EC 3.6.3.23, 3.A.1.5.-
   H2O [cytosol] + ATP [cytosol] + Ala-Gln [extracellular] => ADP [cytosol] + Phosphate [cytosol] + H+ [cytosol] + Ala-Gln [cytosol]
   Genes: (47770__SBML_DOTLSBML_DOT__peg_._1225 or 47770__SBML_DOTLSBML_DOT__peg_._1900) or (47770__SBML_DOTLSBML_DOT__peg_._1227 or 47770__SBML_DOTLSBML_DOT__peg_._1898) or (47770__SBML_DOTLSBML_DOT__peg_._1224 or 47770__SBML_DOTLSBML_DOT__peg_._1899) or (47770__SBML_DOTLSBML_DOT__peg_._1069 or 47770__SBML_DOTLSBML_DOT__peg_._1228 or 47770__SBML_DOTLSBML_DOT__peg_._1229 or 47770__SBML_DOTLSBML_DOT__peg_._1255 or 47770__SBML_DOTLSBML_DOT__peg_._1291 or 47770__SBML_DOTLSBML_DOT__peg_._1292 or 47770__SBML_DOTLSBML_DOT__peg_._1709 or 47770__SBML_DOTLSBML_DOT__peg_._1849 or 47770__SBML_DOTLSBML_DOT__peg_._1895)

62. Uracil permease (rxn05197_c), EC 2.A.40.-.-
   H+ [extracellular] + Uracil [extracellular] <=> H+ [cytosol] + Uracil [cytosol]
   Genes: 47770__SBML_DOTLSBML_DOT__peg_._1485

63. ATP phosphohydrolase (polar-amino-acid-importing) (rxn05155_c), EC 3.6.3.21, 7.4.2.1
   H2O [cytosol] + ATP [cytosol] + L-Glutamine [extracellular] => ADP [cytosol] + Phosphate [cytosol] + L-Glutamine [cytosol] + H+ [cytosol]
   Genes: 47770__SBML_DOTLSBML_DOT__peg_._1464

64. Dipeptide transport via ABC system (met-ala) (rxn05536_c), EC 3.A.1.5.-
   H2O [cytosol] + ATP [cytosol] + met-L-ala-L [extracellular] => ADP [cytosol] + Phosphate [cytosol] + H+ [cytosol] + met-L-ala-L [cytosol]
   Genes: (47770__SBML_DOTLSBML_DOT__peg_._1225 or 47770__SBML_DOTLSBML_DOT__peg_._1900) or (47770__SBML_DOTLSBML_DOT__peg_._1227 or 47770__SBML_DOTLSBML_DOT__peg_._1898) or (47770__SBML_DOTLSBML_DOT__peg_._1224 or 47770__SBML_DOTLSBML_DOT__peg_._1899) or (47770__SBML_DOTLSBML_DOT__peg_._1069 or 47770__SBML_DOTLSBML_DOT__peg_._1228 or 47770__SBML_DOTLSBML_DOT__peg_._1229 or 47770__SBML_DOTLSBML_DOT__peg_._1255 or 47770__SBML_DOTLSBML_DOT__peg_._1291 or 47770__SBML_DOTLSBML_DOT__peg_._1292 or 47770__SBML_DOTLSBML_DOT__peg_._1709 or 47770__SBML_DOTLSBML_DOT__peg_._1849 or 47770__SBML_DOTLSBML_DOT__peg_._1895)

65. Dipeptide transport via ABC system (gly-asn) (rxn05546_c), EC 3.A.1.5.-
   H2O [cytosol] + ATP [cytosol] + gly-asn-L [extracellular] => ADP [cytosol] + Phosphate [cytosol] + H+ [cytosol] + gly-asn-L [cytosol]
   Genes: (47770__SBML_DOTLSBML_DOT__peg_._1225 or 47770__SBML_DOTLSBML_DOT__peg_._1900) or (47770__SBML_DOTLSBML_DOT__peg_._1227 or 47770__SBML_DOTLSBML_DOT__peg_._1898) or (47770__SBML_DOTLSBML_DOT__peg_._1224 or 47770__SBML_DOTLSBML_DOT__peg_._1899) or (47770__SBML_DOTLSBML_DOT__peg_._1069 or 47770__SBML_DOTLSBML_DOT__peg_._1228 or 47770__SBML_DOTLSBML_DOT__peg_._1229 or 47770__SBML_DOTLSBML_DOT__peg_._1255 or 47770__SBML_DOTLSBML_DOT__peg_._1291 or 47770__SBML_DOTLSBML_DOT__peg_._1292 or 47770__SBML_DOTLSBML_DOT__peg_._1709 or 47770__SBML_DOTLSBML_DOT__peg_._1849 or 47770__SBML_DOTLSBML_DOT__peg_._1895)

66. Potassium uptake (rxn05206_c), EC 1.A.1.-.-
   K+ [extracellular] <=> K+ [cytosol]
   Genes: 47770__SBML_DOTLSBML_DOT__peg_._2110

67. oligopeptide-transporting ATPase (rxn05543_c), EC 3.6.3.23, 3.A.1.5.-
   H2O [cytosol] + ATP [cytosol] + Ala-His [extracellular] => ADP [cytosol] + Phosphate [cytosol] + H+ [cytosol] + Ala-His [cytosol]
   Genes: (47770__SBML_DOTLSBML_DOT__peg_._1225 or 47770__SBML_DOTLSBML_DOT__peg_._1900) or (47770__SBML_DOTLSBML_DOT__peg_._1227 or 47770__SBML_DOTLSBML_DOT__peg_._1898) or (47770__SBML_DOTLSBML_DOT__peg_._1224 or 47770__SBML_DOTLSBML_DOT__peg_._1899) or (47770__SBML_DOTLSBML_DOT__peg_._1069 or 47770__SBML_DOTLSBML_DOT__peg_._1228 or 47770__SBML_DOTLSBML_DOT__peg_._1229 or 47770__SBML_DOTLSBML_DOT__peg_._1255 or 47770__SBML_DOTLSBML_DOT__peg_._1291 or 47770__SBML_DOTLSBML_DOT__peg_._1292 or 47770__SBML_DOTLSBML_DOT__peg_._1709 or 47770__SBML_DOTLSBML_DOT__peg_._1849 or 47770__SBML_DOTLSBML_DOT__peg_._1895)

68. thiamine transport via ABC system (rxn05177_c), EC 7.6.2.p
   H2O [cytosol] + ATP [cytosol] + Thiamin [extracellular] => ADP [cytosol] + Phosphate [cytosol] + H+ [cytosol] + Thiamin [cytosol]
   Genes: 47770__SBML_DOTLSBML_DOT__peg_._46 and 47770__SBML_DOTLSBML_DOT__peg_._47

69. CO2 transporter via diffusion (rxn05467_c)
   CO2 [extracellular] <=> CO2 [cytosol]

70. L-tryptophan transport in via proton symport (rxn05663_c), EC 2.A.3.1.-
   L-Tryptophan [extracellular] + H+ [extracellular] => L-Tryptophan [cytosol] + H+ [cytosol]

71. ARGt2 (rxn05303_c)
   L-Arginine [extracellular] + H+ [extracellular] => L-Arginine [cytosol] + H+ [cytosol]

72. Transport of putrescine, extracellular (rxn05687_c)
   H+ [extracellular] + Putrescine [extracellular] => H+ [cytosol] + Putrescine [cytosol]

73. Menaquinone transport (rxn12664_c)
   Menaquinone 7 [extracellular] => Menaquinone 7 [cytosol]

74. L-valine transport in via proton symport (rxn05669_c)
   H+ [extracellular] + L-Valine [extracellular] => H+ [cytosol] + L-Valine [cytosol]

75. ATP phosphohydrolase (polar-amino-acid-importing) (rxn05151_c), EC 3.6.3.21
   H2O [cytosol] + ATP [cytosol] + L-Lysine [extracellular] => ADP [cytosol] + Phosphate [cytosol] + L-Lysine [cytosol] + H+ [cytosol]

76. manganese transport in via proton symport (rxn05618_c), EC 2.A.55.-.-
   Mn2+ [extracellular] + H+ [extracellular] => Mn2+ [cytosol] + H+ [cytosol]

77. spermidine transport via ABC system (rxn05175_c), EC 3.6.3.31
   H2O [cytosol] + ATP [cytosol] + Spermidine [extracellular] => ADP [cytosol] + Phosphate [cytosol] + H+ [cytosol] + Spermidine [cytosol]

78. calcium transport in/out via proton antiporter (rxn05514_c), EC 2.A.19.-.-
   Ca2+ [extracellular] + H+ [cytosol] => Ca2+ [cytosol] + H+ [extracellular]

79. Octadecanoate transport via proton symport (rxn10161_c)
   H+ [extracellular] + ocdca [extracellular] => H+ [cytosol] + ocdca [cytosol]

80. Branched chain amino acid:H+ symporter (Isoleucine) (rxn05244_c)
   H+ [extracellular] + L-Isoleucine [extracellular] => H+ [cytosol] + L-Isoleucine [cytosol]

81. sulfate transport in via proton symport (rxn05651_c), EC 2.A.53.-.-
   Sulfate [extracellular] + H+ [extracellular] => Sulfate [cytosol] + H+ [cytosol]

82. folate transport via proton simport (rxn05255_c)
   H+ [extracellular] + Folate [extracellular] => H+ [cytosol] + Folate [cytosol]

83. M-diaminopimelic acid ABC transport (rxn10145_c), EC 7.4.2.-
   H2O [cytosol] + ATP [cytosol] + meso-2,6-Diaminopimelate [extracellular] => ADP [cytosol] + Phosphate [cytosol] + H+ [cytosol] + meso-2,6-Diaminopimelate [cytosol]

84. Cobinamide transport via ABC system (rxn10449_c), EC 7.6.2.g
   H2O [cytosol] + ATP [cytosol] + Cobinamide [extracellular] => ADP [cytosol] + Phosphate [cytosol] + H+ [cytosol] + Cobinamide [cytosol]

85. Heme transport via ABC system (rxn05148_c)
   H2O [cytosol] + ATP [cytosol] + Heme [extracellular] => ADP [cytosol] + Phosphate [cytosol] + Heme [cytosol] + H+ [cytosol]

86. chlorideion transport out via diffusion (rxn10473_c)
   Cl- [extracellular] => Cl- [cytosol]

87. Dephospho-CoA transporter (rxn13781_c)
   2 H+ [extracellular] + Dephospho-CoA [extracellular] => 2 H+ [cytosol] + Dephospho-CoA [cytosol]

88. CoA transporter (rxn10832_c)
   CoA [extracellular] => CoA [cytosol]

89. Guanosine ion-coupled transport (rxn05204_c)
   H+ [extracellular] + Guanosine [extracellular] => H+ [cytosol] + Guanosine [cytosol]

90. NADP transporter (rxn13360_c)
   NADP [extracellular] => NADP [cytosol]

91. Copper transport via ABC system (rxn10481_c)
   H2O [cytosol] + ATP [cytosol] + Cu2+ [extracellular] => ADP [cytosol] + Phosphate [cytosol] + Cu2+ [cytosol] + H+ [cytosol]
   Genes: 47770__SBML_DOTLSBML_DOT__peg_._1872 or 47770__SBML_DOTLSBML_DOT__peg_._660 or 47770__SBML_DOTLSBML_DOT__peg_._906

92. Copper-transporting ATPase (rxn05528_c), EC 3.6.3.-, 3.6.3.4, 3.A.3.-.-
   H2O [cytosol] + ATP [cytosol] + Cu2+ [cytosol] => ADP [cytosol] + Phosphate [cytosol] + Cu2+ [extracellular] + H+ [cytosol]
   Genes: 47770__SBML_DOTLSBML_DOT__peg_._1872 or 47770__SBML_DOTLSBML_DOT__peg_._660 or 47770__SBML_DOTLSBML_DOT__peg_._906

93. Mg2+-importing ATPase (rxn10571_c), EC 3.6.3.2, 7.2.2.m
   H2O [cytosol] + ATP [cytosol] + Mg [extracellular] => ADP [cytosol] + Phosphate [cytosol] + H+ [cytosol] + Mg [cytosol]

94. magnesium transport in/out via permease (no H+) (rxn05616_c), EC 1.A.35.-.-
   Mg [cytosol] <=> Mg [extracellular]
   Genes: 47770__SBML_DOTLSBML_DOT__peg_._1825